Streptococcus_67 (cgj-tang/MAMBO_MCMC_run): Glycolysis / Gluconeogenesis
Organism: an organism or community that the file does not name
18 reactions and 20 genes.
The model file names no subsystems; reactions are grouped by the subsystem or pathway that their identifiers have in BiGG, VMH, KEGG or MetaCyc, so a group may be only a fragment of its pathway.

reaction | equation | compartment | EC | gene rule | PMID
2-Phospho-D-glycerate hydro-lyase | 2-Phospho-D-glycerate <-> H2O + Phosphoenolpyruvate | cytosol_0 | 4.2.1.11 | kb|g.2790.peg.407 | -
ATP:pyruvate O2-phosphotransferase | ATP + Pyruvate <-> ADP + Phosphoenolpyruvate | cytosol_0 | 2.7.1.40 | kb|g.2790.peg.1619 | -
Arbutin 6-phosphate glucohydrolase | H2O + Arbutin-6P -> Quinol + beta-D-Glucose 6-phosphate | cytosol_0 | 3.2.1.86 | kb|g.2790.peg.1454 | -
beta-D-Glucose 6-phosphate ketol-isomerase | beta-D-Glucose 6-phosphate <-> D-fructose-6-phosphate | cytosol_0 | 5.3.1.9 | kb|g.2790.peg.541 | -
ATP:D-glucose 6-phosphotransferase | ATP + beta-D-Glucose <-> ADP + beta-D-Glucose 6-phosphate | cytosol_0 | 2.7.1.1, 2.7.1.2 | kb|g.2790.peg.1704 | -
alpha-D-Glucose 6-phosphate ketol-isomerase | D-glucose-6-phosphate <-> beta-D-Glucose 6-phosphate | cytosol_0 | 5.1.3.15, 5.3.1.9 | kb|g.2790.peg.541 | -
alpha-D-Glucose 1-phosphate 1,6-phosphomutase | Glucose-1-phosphate <-> D-glucose-6-phosphate | cytosol_0 | 5.4.2.2, 5.4.2.5 | kb|g.2790.peg.286 | -
alpha-D-Glucose 1-epimerase | D-Glucose <-> beta-D-Glucose | cytosol_0 | 5.1.3.3 | kb|g.2790.peg.89 | -
(S)-Lactate:NAD+ oxidoreductase | NAD + L-Lactate <-> NADH + Pyruvate + H+ | cytosol_0 | 1.1.1.27 | kb|g.2790.peg.253 | -
pyruvate:thiamin diphosphate acetaldehydetransferase | Pyruvate + TPP + H+ -> CO2 + 2-Hydroxyethyl-ThPP | cytosol_0 | 1.2.4.1, 2.2.1.6, 4.1.1.1 | (kb|g.2790.peg.616) and (kb|g.2790.peg.38) | -
D-Glyceraldehyde-3-phosphate:NAD+ oxidoreductase(phosphorylating) | NAD + Phosphate + Glyceraldehyde3-phosphate <-> NADH + 1,3-Bisphospho-D-glycerate | cytosol_0 | 1.2.1.12, 1.2.1.59 | kb|g.2790.peg.227 | -
ATP:3-phospho-D-glycerate 1-phosphotransferase | ATP + H+ + 3-Phosphoglycerate <-> ADP + 1,3-Bisphospho-D-glycerate | cytosol_0 | 2.7.2.3 | kb|g.2790.peg.540 | -
Ethanol:NAD+ oxidoreductase | NAD + Ethanol <-> NADH + H+ + Acetaldehyde | cytosol_0 | 1.1.1.1, 1.1.1.71 | (kb|g.2790.peg.1368) or (kb|g.2790.peg.638) or (kb|g.2790.peg.980) or (kb|g.2790.peg.51) | -
D-glyceraldehyde 3-phosphate:NADP+ oxidoreductase | H2O + NADP + Glyceraldehyde3-phosphate -> NADPH + 2 H+ + 3-Phosphoglycerate | cytosol_0 | 1.2.1.9 | kb|g.2790.peg.502 | -
2-Phospho-D-glycerate 2,3-phosphomutase | 2-Phospho-D-glycerate <-> 3-Phosphoglycerate | cytosol_0 | 5.4.2.1, 5.4.2.11, 5.4.2.12 | kb|g.2790.peg.1047 | -
acetyl-CoA:enzyme N6-(dihydrolipoyl)lysine S-acetyltransferase | Acetyl-CoA + Dihydrolipoamide <-> CoA + S-Acetyldihydrolipoamide | cytosol_0 | 2.3.1.12 | kb|g.2790.peg.1049 | -
Salicin 6-phosphate glucohydrolase | H2O + Salicin-6P -> beta-D-Glucose 6-phosphate + Saligenin | cytosol_0 | 3.2.1.86 | kb|g.2790.peg.1454 | -
D-Glyceraldehyde-3-phosphate ketol-isomerase | Glyceraldehyde3-phosphate <-> Glycerone-phosphate | cytosol_0 | 5.3.1.1 | kb|g.2790.peg.469 | -